AGORA2 Campylobacter jejuni subsp jejuni 1798: Bile acid metabolism
Organism: Campylobacter jejuni subsp jejuni 1798
3 reactions and 1 gene.

- 7alpha,12alpha-Dihydroxy-3-oxochol-4-enoate ⇌ Water + 12alpha-Hydroxy-3-oxochola-4,6-dienoate in the cytosol. 7alpha,12alpha-dihydroxy-3-oxochol-4-enoate hydro-lyase, encoded by WP_002894599.1.
- Glycodeoxycholic Acid + Water → deoxycholic acid + Glycine + proton in the periplasm. Glycodeoxycholate hydrolysis by bile salt hydrolase (EC 3.5.1.24), periplasmatic, no gene assigned.
- Water + Taurodeoxycholic acid → deoxycholic acid + Taurine in the periplasm. Taurodeoxycholate hydrolysis by bile salt hydrolase (EC 3.5.1.24), periplasmatic, no gene assigned.